One subsystem of 74426.49 (emmamglass/Bacterial_Pathogens_GENRE_Database), a genome-scale metabolic model of Collinsella aerofaciens: 7 reactions and 5 genes.
The model file names no subsystems; reactions are grouped by the subsystem or pathway that their identifiers have in BiGG, VMH, KEGG or MetaCyc, so a group may be only a fragment of its pathway.
Identifiers like vei:Veis_0353 are KEGG genes, often of other species, which seem to stand in for this genome's matching genes.

reaction | equation | compartment | EC | gene rule | PMID
Indole Acetamide Hydrolase | Indole-3-acetamide + H2O → Indoleacetate + NH3 | cytosol | 3.5.1.4 | vei:Veis_0353 or lagg:B0E33_10030 | -
Indole-3-acetaldehyde:NAD+ oxidoreductase | Indoleacetaldehyde + H2O + NAD ⇌ NADH + 2 H+ + Indoleacetate | cytosol | 1.2.1.3 | caer:CSV91_00490 | -
5-Hydroxyindoleacetaldehyde:NAD+ oxidoreductase | 5-Hydroxyindoleacetaldehyde + H2O + NAD ⇌ 5-Hydroxyindoleacetate + NADH + 2 H+ | cytosol | 1.2.1.3 | caer:CSV91_00490 | -
2-Aminomuconate Aminohydrolase | o-Aminomuconate + H2O → 4-Oxalocrotonate + NH3 | cytosol | 3.5.99.5 | lrz:BJI69_00890 | -
Arylformamidase | N-Formylkynurenine + H2O ⇌ L-Kynurenine + Formate + H+ | cytosol | 3.5.1.9 | smu:SMU_1172c | -
Aryl-formylamine amidohydrolase | 5-Hydroxy-N-formylkynurenine + H2O ⇌ 5-Hydroxykynurenine + Formate + H+ | cytosol | 3.5.1.9 | smu:SMU_1172c | -
N-Formylanthranilate amidohydrolase | Formylanthranilate + H2O ⇌ Formate + H+ + Anthranilate | cytosol | 3.5.1.9 | smu:SMU_1172c | -

Subsystem: Tryptophan metabolism